Purine metabolism in an organism or community that the file does not name
Subsystem of SR_LR (itsamit/BovineGut), a genome-scale metabolic model of an organism or community that the file does not name. It holds 101 reactions and 71 genes.
The model file names no subsystems; reactions are grouped by the subsystem or pathway that their identifiers have in BiGG, VMH, KEGG or MetaCyc, so a group may be only a fragment of its pathway.

reaction | equation | compartment | EC | gene rule | PMID
rxn00062_c0sr: ATP phosphohydrolase (protein-secreting) | ATP + H2O → ADP + Phosphate + H+ | c0sr | 3.6.1.15, 3.6.1.3, 3.6.1.5 | fig|6666666.1104745.peg.2037 | -
rxn00242_c0sr: guanosine 3 5 bisdiphosphate 3 diphosphohydrolase | Guanosine 3',5'-bis(diphosphate) + H2O → PPi + GDP | c0sr | 3.1.7.2 | fig|6666666.1104745.peg.2283 | -
rxn00097_c0sr: ATP:AMP phosphotransferase | ATP + AMP + H+ ⇌ 2 ADP | c0sr | 2.7.4.3 | fig|6666666.1104745.peg.1660 | -
rxn01445_c0sr: 2'-Deoxyguanosine 5'-monophosphate phosphohydrolase | dGMP + H2O → Deoxyguanosine + Phosphate | c0sr | 3.1.3.5 | fig|6666666.1104745.peg.1240 | -
rxn01446_c0sr: Deoxyguanosine:orthophosphate ribosyltransferase | Phosphate + Deoxyguanosine ⇌ Guanine + deoxyribose-1-phosphate | c0sr | 2.4.2.1, 2.4.2.4 | fig|6666666.1104745.peg.1167 | -
rxn01548_c0sr: guanosine phosphate alpha D ribosyltransferase | Phosphate + Guanosine ⇌ Guanine + Ribose 1-phosphate | c0sr | 2.4.2.1, 2.4.2.15 | fig|6666666.1104745.peg.1167 | -
rxn00915_c0sr: GMP diphosphate 5 phospho alpha D ribosyltransferase | PRPP + Guanine → PPi + H+ + GMP | c0sr | 2.4.2.22, 2.4.2.7, 2.4.2.8 | fig|6666666.1104745.peg.1193 | -
rxn00913_c0sr: Guanosine 5'-monophosphate phosphohydrolase | GMP + H2O → Phosphate + Guanosine | c0sr | 3.1.3.5 | fig|6666666.1104745.peg.1240 | -
rxn00239_c0sr: ATP GMP phosphotransferase | ATP + H+ + GMP ⇌ ADP + GDP | c0sr | 2.7.4.8 | fig|6666666.1104745.peg.632 or fig|6666666.1104745.peg.632 | -
rxn01358_c0sr: inosine phosphate alpha D ribosyltransferase | Inosine + Phosphate ⇌ Ribose 1-phosphate + HYXN | c0sr | 2.4.2.1, 2.4.2.15 | fig|6666666.1104745.peg.1167 | -
rxn00836_c0sr: IMP diphosphate phospho D ribosyltransferase | PRPP + HYXN → IMP + PPi + H+ | c0sr | 2.4.2.8 | fig|6666666.1104745.peg.1193 | -
rxn00838_c0sr: IMP:L-aspartate ligase (GDP-forming) | GTP + L-Aspartate + IMP → Phosphate + GDP + 2 H+ + Adenylosuccinate | c0sr | 6.3.4.4 | fig|6666666.1104745.peg.1767 | -
rxn00800_c0sr: N6 1 2 dicarboxyethylAMP AMP lyase fumarate forming | Adenylosuccinate ⇌ AMP + Fumarate | c0sr | 4.3.2.2 | fig|6666666.1104745.peg.1768 or fig|6666666.1104745.peg.1768 | -
rxn03136_c0sr: 1 5 Phosphoribosyl 5 amino 4 N succinocarboxamide imidazole AMP lyase | SAICAR ⇌ H+ + Fumarate + AICAR | c0sr | 4.3.2.2 | fig|6666666.1104745.peg.1768 or fig|6666666.1104745.peg.1768 | -
rxn03137_c0sr: 10 Formyltetrahydrofolate 5 phosphoribosyl 5 amino 4 imidazolecarboxamide formyltransferase | 10-Formyltetrahydrofolate + AICAR ⇌ Tetrahydrofolate + FAICAR | c0sr | 2.1.2.3 | (fig|6666666.1104745.peg.1618 or fig|6666666.1104745.peg.1963) and (fig|6666666.1104745.peg.1618) | -
rxn03004_c0sr: 10 Formyltetrahydrofolate 5 phosphoribosylglycinamide formyltransferase | 10-Formyltetrahydrofolate + GAR ⇌ H+ + Tetrahydrofolate + N-Formyl-GAR | c0sr | 2.1.2.2 | fig|6666666.1104745.peg.1619 or fig|6666666.1104745.peg.1619 | -
rxn03084_c0sr: 5 Phosphoribosylformylglycinamide L glutamine amido ligase ADP forming | H2O + ATP + L-Glutamine + N-Formyl-GAR → ADP + Phosphate + L-Glutamate + H+ + 5'-Phosphoribosylformylglycinamidine | c0sr | 6.3.5.3 | (fig|6666666.1104745.peg.883) and (fig|6666666.1104745.peg.883) and unknown gene | -
rxn02937_c0sr: 2 Formamido N1 5 phosphoribosylacetamidine cyclo ligase ADP forming | 5'-Phosphoribosylformylglycinamidine + ATP ⇌ AIR + ADP + Phosphate + H+ | c0sr | 6.3.3.1 | fig|6666666.1104745.peg.1620 or fig|6666666.1104745.peg.1620 | -
rxn02938_c0sr: 1-(5-Phospho-D-ribosyl)-5-amino-4-imidazolecarboxylate carboxy-lyase | H+ + 5'-Phosphoribosyl-4-carboxy-5-aminoimidazole ⇌ CO2 + AIR | c0sr | 4.1.1.21 | - | -
rxn00832_c0sr: IMP 1,2-hydrolase (decyclizing) | H2O + IMP ⇌ FAICAR | c0sr | 2.1.2.3, 3.5.4.10 | (fig|6666666.1104745.peg.1618 or fig|6666666.1104745.peg.1963) and (fig|6666666.1104745.peg.1618) | -
rxn00831_c0sr: Inosine 5'-monophosphate phosphohydrolase | H2O + IMP → Phosphate + Inosine | c0sr | 3.1.3.5, 3.1.3.99 | fig|6666666.1104745.peg.1240 | -
rxn00834_c0sr: IMP:NAD+ oxidoreductase | H2O + NAD + IMP ⇌ NADH + H+ + XMP | c0sr | 1.1.1.205 | fig|6666666.1104745.peg.976 | -
rxn01961_c0sr: Xanthosine 5'-phosphate phosphohydrolase | H2O + XMP → Phosphate + Xanthosine | c0sr | 3.1.3.5 | fig|6666666.1104745.peg.1240 | -
rxn01649_c0sr: Xanthosine:orthophosphate ribosyltransferase | Phosphate + Xanthosine ⇌ XAN + Ribose 1-phosphate | c0sr | 2.4.2.-, 2.4.2.1 | fig|6666666.1104745.peg.1167 | -
rxn01544_c0sr: XMP:pyrophosphate phosphoribosyltransferase | PRPP + XAN → XMP + PPi + H+ | c0sr | 2.4.2.22, 2.4.2.8 | fig|6666666.1104745.peg.1193 or fig|6666666.1104745.peg.2648 | -
rxn01138_c0sr: Adenosine phosphate alpha D ribosyltransferase | Phosphate + Adenosine ⇌ Adenine + Ribose 1-phosphate | c0sr | 2.4.2.1 | fig|6666666.1104745.peg.1167 | -
rxn00927_c0sr: Adenosine ribohydrolase | Adenosine + H2O ⇌ D-Ribose + Adenine | c0sr | 3.2.2.1, 3.2.2.7, 3.2.2.8 | fig|6666666.1104745.peg.2536 | -
rxn00139_c0sr: AMP diphosphate phospho D ribosyltransferase | PRPP + Adenine → PPi + AMP + H+ | c0sr | 2.4.2.7, 2.4.2.8 | fig|6666666.1104745.peg.2538 | -
rxn01859_c0sr: Deoxyadenosine:orthophosphate ribosyltransferase | Deoxyadenosine + Phosphate ⇌ Adenine + deoxyribose-1-phosphate | c0sr | 2.4.2.1 | fig|6666666.1104745.peg.1167 | -
rxn01985_c0sr: Deoxyinosine:orthophosphate ribosyltransferase | Deoxyinosine + Phosphate ⇌ HYXN + deoxyribose-1-phosphate | c0sr | 2.4.2.1, 2.4.2.4 | fig|6666666.1104745.peg.1167 | -
rxn06205_c0sr: urate 3 ribonucleoside phosphate D ribosyltransferase | Urate-3-ribonucleoside + Phosphate ⇌ Urate + Ribose 1-phosphate | c0sr | 2.4.2.16 | fig|6666666.1104745.peg.2584 | -
rxn05234_c0sr: 2 Deoxyguanosine 5 triphosphate oxydized thioredoxin 2 oxidoreductase | GTP + trdrd → dGTP + H2O + trdox | c0sr | 1.17.4.2 | fig|6666666.1104745.peg.2367 or fig|6666666.1104745.peg.2579 | -
rxn01353_c0sr: ATP dGDP phosphotransferase | ATP + dGDP ⇌ ADP + dGTP | c0sr | 2.7.4.6 | fig|6666666.1104745.peg.2460 | -
rxn00790_c0sr: 5 phosphoribosylamine diphosphate phospho alpha D ribosyltransferase glutamate amidating | H2O + L-Glutamine + PRPP → 5-Phosphoribosylamine + PPi + L-Glutamate + H+ | c0sr | 2.4.2.14 | fig|6666666.1104745.peg.1621 or fig|6666666.1104745.peg.1242 | -
rxn02895_c0sr: 5-Phospho-D-ribosylamine:glycine ligase (ADP-forming) | ATP + Glycine + 5-Phosphoribosylamine → ADP + Phosphate + H+ + GAR | c0sr | 6.3.4.13 | fig|6666666.1104745.peg.1617 | -
rxn00237_c0sr: ATP GDP phosphotransferase | ATP + GDP ⇌ ADP + GTP | c0sr | 2.7.4.6 | fig|6666666.1104745.peg.2460 | -
rxn00132_c0sr: Adenosine 5'-monophosphate phosphohydrolase | H2O + AMP → Phosphate + Adenosine | c0sr | 3.1.3.5 | fig|6666666.1104745.peg.1240 | -
rxn00134_c0sr: ATP:adenosine 5'-phosphotransferase | ATP + Adenosine ⇌ ADP + AMP + H+ | c0sr | 2.7.1.20, 2.7.1.74 | fig|6666666.1104745.peg.914 | -
rxn01509_c0sr: ATP:(d)GMP phosphotransferase | ATP + H+ + dGMP ⇌ dGDP + ADP | c0sr | 2.7.4.12, 2.7.4.8 | fig|6666666.1104745.peg.632 or fig|6666666.1104745.peg.632 | -
rxn03147_c0sr: 1 5 Phosphoribosyl 5 amino 4 carboxyimidazole L aspartate ligase ADP forming | 5'-Phosphoribosyl-4-carboxy-5-aminoimidazole + ATP + L-Aspartate → SAICAR + ADP + Phosphate + H+ | c0sr | 6.3.2.6 | fig|6666666.1104745.peg.1623 or fig|6666666.1104745.peg.1620 | -
rxn00515_c0sr: ATP IDP phosphotransferase | ATP + IDP ⇌ ADP + ITP | c0sr | 2.7.4.6 | fig|6666666.1104745.peg.2460 | -
rxn00775_c0sr: ADPribose ribophosphohydrolase | ADPribose + H2O → AMP + 2 H+ + ribose-5-phosphate | c0sr | 3.6.1.-, 3.6.1.13, 3.6.1.21 | fig|6666666.1104745.peg.423 | -
rxn03842_c0sr: Ureidoglycine aminohydrolase | Ureidoglycine + H2O ⇌ Ureidoglycolate + NH3 | c0sr | 3.5.3.-, 3.5.3.26 | fig|6666666.1104745.peg.690 | -
rxn00379_c0sr: ATP:sulfate adenylyltransferase | ATP + Sulfate ⇌ PPi + APS | c0sr | 2.7.7.4 | fig|6666666.1104745.peg.1298 or fig|6666666.1104745.peg.1297 or fig|6666666.1104745.peg.174 | -
rxn00361_c0sr: ATP:adenylylsulfate 3'-phosphotransferase | ATP + APS ⇌ 3-phosphoadenylylsulfate + ADP + H+ | c0sr | 2.7.1.25 | fig|6666666.1104745.peg.1297 | -
rxn00303_c0sr: ATP GTP 3 diphosphotransferase | ATP + GTP ⇌ Guanosine 5'-triphosphate,3'-diphosphate + AMP + 2 H+ | c0sr | 2.7.6.5 | fig|6666666.1104745.peg.2283 | -
rxn00101_c0sr: Urea amidohydrolase | H2O + 2 H+ + Urea → CO2 + 2 NH3 | c0sr | 3.5.1.5 | fig|6666666.1104745.peg.689 | -
rxn01127_c0sr: ATP dAMP phosphotransferase | dAMP + ATP + H+ ⇌ ADP + dADP | c0sr | 2.7.4.11, 2.7.4.3 | fig|6666666.1104745.peg.1660 | -
rxn00839_c0sr: ATP dADP phosphotransferase | ATP + dADP ⇌ ADP + dATP | c0sr | 2.7.4.6 | fig|6666666.1104745.peg.2460 | -
rxn01507_c0sr: 2'-Deoxyadenosine 5'-monophosphate phosphohydrolase | H2O + dAMP → Phosphate + Deoxyadenosine | c0sr | 3.1.3.5 | fig|6666666.1104745.peg.1240 | -
rxn04453_c0sr: 5-Hydroxyisourate amidohydrolase | H2O + 5-Hydroxyisourate → H+ + 5-Hydroxy-2-oxo-4-ureido-2,5-dihydro-1H-imidazole-5-carboxylate | c0sr | 3.5.2.17 | fig|6666666.1104745.peg.2841 | -
rxn04457_c0sr: rxn04457 | 5-Hydroxy-2-oxo-4-ureido-2,5-dihydro-1H-imidazole-5-carboxylate → (R)-Allantoin + CO2 | c0sr | - | unknown gene | -
rxn05232_c0sr: 2 Deoxyadenosine 5 triphosphate oxydized thioredoxin 2 oxidoreductase | ATP + trdrd → H2O + dATP + trdox | c0sr | 1.17.4.2 | fig|6666666.1104745.peg.2367 or fig|6666666.1104745.peg.2579 | -
rxn03323_c0sr: rxn03323 | 5-Ureido-4-imidazole carboxylate + H2O + 2 H+ ⇌ 5-Amino-4-imidazole carboxylate + CO2 + NH3 | c0sr | 3.5.3.- | fig|6666666.1104745.peg.690 | -
rxn00062_c0lr: ATP phosphohydrolase (protein-secreting) | ATP + H2O → ADP + Phosphate + H+ | c0lr | 3.6.1.15, 3.6.1.3, 3.6.1.5 | fig|6666666.1104740.peg.1989 or fig|6666666.1104740.peg.791 | -
rxn00242_c0lr: guanosine 3 5 bisdiphosphate 3 diphosphohydrolase | Guanosine 3',5'-bis(diphosphate) + H2O → GDP + PPi | c0lr | 3.1.7.2 | fig|6666666.1104740.peg.841 | -
rxn00097_c0lr: ATP:AMP phosphotransferase | ATP + AMP + H+ ⇌ 2 ADP | c0lr | 2.7.4.3 | fig|6666666.1104740.peg.1587 | -
rxn05234_c0lr: 2 Deoxyguanosine 5 triphosphate oxydized thioredoxin 2 oxidoreductase | GTP + trdrd → dGTP + H2O + trdox | c0lr | 1.17.4.2 | fig|6666666.1104740.peg.1937 | -
rxn01352_c0lr: dGTP triphosphohydrolase | H2O + dGTP ⇌ Triphosphate + Deoxyguanosine | c0lr | 3.1.5.1 | fig|6666666.1104740.peg.1216 | -
rxn01444_c0lr: ATP:deoxyguanosine 5'-phosphotransferase | Deoxyguanosine + ATP ⇌ dGMP + ADP + H+ | c0lr | 2.7.1.113 | ((fig|6666666.1104740.peg.1838 or fig|6666666.1104740.peg.1724) and (fig|6666666.1104740.peg.1838 or fig|6666666.1104740.peg.1724)) or fig|6666666.1104740.peg.1838 or fig|6666666.1104740.peg.1724 | -
rxn01509_c0lr: ATP:(d)GMP phosphotransferase | ATP + H+ + dGMP ⇌ dGDP + ADP | c0lr | 2.7.4.12, 2.7.4.8 | fig|6666666.1104740.peg.900 or fig|6666666.1104740.peg.900 | -
rxn00927_c0lr: Adenosine ribohydrolase | Adenosine + H2O ⇌ D-Ribose + Adenine | c0lr | 3.2.2.1, 3.2.2.7, 3.2.2.8 | fig|6666666.1104740.peg.340 or fig|6666666.1104740.peg.846 or fig|6666666.1104740.peg.36 | -
rxn01545_c0lr: Xanthosine ribohydrolase | H2O + Xanthosine ⇌ XAN + D-Ribose | c0lr | 3.2.2.1, 3.2.2.8 | fig|6666666.1104740.peg.340 or fig|6666666.1104740.peg.846 | -
rxn01299_c0lr: Inosine ribohydrolase | Inosine + H2O ⇌ D-Ribose + HYXN | c0lr | 3.2.2.1, 3.2.2.2, 3.2.2.8 | fig|6666666.1104740.peg.846 or fig|6666666.1104740.peg.340 | -
rxn01226_c0lr: Guanosine ribohydrolase | H2O + Guanosine ⇌ D-Ribose + Guanine | c0lr | 3.2.2.1, 3.2.2.8 | fig|6666666.1104740.peg.846 or fig|6666666.1104740.peg.340 | -
rxn00915_c0lr: GMP diphosphate 5 phospho alpha D ribosyltransferase | Guanine + PRPP → PPi + H+ + GMP | c0lr | 2.4.2.22, 2.4.2.7, 2.4.2.8 | fig|6666666.1104740.peg.2043 | -
rxn00837_c0lr: inosine 5 phosphate NADP plus oxidoreductase aminating | GMP + NADPH + 2 H+ → NADP + NH3 + IMP | c0lr | 1.6.6.8, 1.7.1.7 | fig|6666666.1104740.peg.1861 | -
rxn00838_c0lr: IMP:L-aspartate ligase (GDP-forming) | GTP + L-Aspartate + IMP → Phosphate + GDP + 2 H+ + Adenylosuccinate | c0lr | 6.3.4.4 | fig|6666666.1104740.peg.559 | -
rxn00800_c0lr: N6 1 2 dicarboxyethylAMP AMP lyase fumarate forming | Adenylosuccinate ⇌ AMP + Fumarate | c0lr | 4.3.2.2 | fig|6666666.1104740.peg.1835 or fig|6666666.1104740.peg.1835 | -
rxn03136_c0lr: 1 5 Phosphoribosyl 5 amino 4 N succinocarboxamide imidazole AMP lyase | SAICAR ⇌ H+ + Fumarate + AICAR | c0lr | 4.3.2.2 | fig|6666666.1104740.peg.1835 or fig|6666666.1104740.peg.1835 | -
rxn03137_c0lr: 10 Formyltetrahydrofolate 5 phosphoribosyl 5 amino 4 imidazolecarboxamide formyltransferase | 10-Formyltetrahydrofolate + AICAR ⇌ Tetrahydrofolate + FAICAR | c0lr | 2.1.2.3 | (fig|6666666.1104740.peg.1016) and (fig|6666666.1104740.peg.1016) | -
rxn03004_c0lr: 10 Formyltetrahydrofolate 5 phosphoribosylglycinamide formyltransferase | 10-Formyltetrahydrofolate + GAR ⇌ H+ + Tetrahydrofolate + N-Formyl-GAR | c0lr | 2.1.2.2 | fig|6666666.1104740.peg.1015 or fig|6666666.1104740.peg.1015 | -
rxn03084_c0lr: 5 Phosphoribosylformylglycinamide L glutamine amido ligase ADP forming | H2O + ATP + L-Glutamine + N-Formyl-GAR → ADP + Phosphate + L-Glutamate + H+ + 5'-Phosphoribosylformylglycinamidine | c0lr | 6.3.5.3 | (fig|6666666.1104740.peg.1011) and (fig|6666666.1104740.peg.1010) and (fig|6666666.1104740.peg.1012) | -
rxn02937_c0lr: 2 Formamido N1 5 phosphoribosylacetamidine cyclo ligase ADP forming | 5'-Phosphoribosylformylglycinamidine + ATP ⇌ AIR + ADP + Phosphate + H+ | c0lr | 6.3.3.1 | fig|6666666.1104740.peg.1014 or fig|6666666.1104740.peg.1014 | -
rxn05114_c0lr: 5-amino-1-(5-phospho-D-ribosyl)imidazole:carbon-dioxide ligase (ADP-forming) | ATP + H2CO3 + AIR → 5-phosphoribosyl-5-carboxyaminoimidazole + ADP + Phosphate + 2 H+ | c0lr | 6.3.4.18 | - | -
rxn05115_c0lr: 5-carboxyamino-1-(5-phospho-D-ribosyl)imidazole carboxymutase | 5'-Phosphoribosyl-4-carboxy-5-aminoimidazole ⇌ H+ + 5-phosphoribosyl-5-carboxyaminoimidazole | c0lr | 5.4.99.18 | - | -
rxn00832_c0lr: IMP 1,2-hydrolase (decyclizing) | H2O + IMP ⇌ FAICAR | c0lr | 2.1.2.3, 3.5.4.10 | (fig|6666666.1104740.peg.1016) and (fig|6666666.1104740.peg.1016) | -
rxn00834_c0lr: IMP:NAD+ oxidoreductase | H2O + NAD + IMP ⇌ NADH + H+ + XMP | c0lr | 1.1.1.205 | fig|6666666.1104740.peg.694 | -
rxn01961_c0lr: Xanthosine 5'-phosphate phosphohydrolase | H2O + XMP ⇌ Phosphate + Xanthosine | c0lr | 3.1.3.5 | - | -
rxn00916_c0lr: Xanthosine-5'-phosphate:ammonia ligase (AMP-forming) | ATP + NH3 + XMP → PPi + AMP + 3 H+ + GMP | c0lr | 6.3.4.1, 6.3.5.2 | - | -
rxn00239_c0lr: ATP GMP phosphotransferase | ATP + H+ + GMP ⇌ ADP + GDP | c0lr | 2.7.4.8 | fig|6666666.1104740.peg.900 or fig|6666666.1104740.peg.900 | -
rxn00836_c0lr: IMP diphosphate phospho D ribosyltransferase | PRPP + HYXN → IMP + PPi + H+ | c0lr | 2.4.2.8 | fig|6666666.1104740.peg.2043 | -
rxn01297_c0lr: hypoxanthine:NAD+ oxidoreductase | H2O + NAD + HYXN ⇌ NADH + H+ + XAN | c0lr | 1.17.1.4 | - | -
rxn01544_c0lr: XMP:pyrophosphate phosphoribosyltransferase | PRPP + XAN → XMP + PPi + H+ | c0lr | 2.4.2.22, 2.4.2.8 | fig|6666666.1104740.peg.2043 or fig|6666666.1104740.peg.1192 | -
rxn00139_c0lr: AMP diphosphate phospho D ribosyltransferase | PRPP + Adenine ⇌ PPi + AMP + H+ | c0lr | 2.4.2.7, 2.4.2.8 | fig|6666666.1104740.peg.1094 | -
rxn00926_c0lr: Adenine aminohydrolase | H2O + H+ + Adenine → NH3 + HYXN | c0lr | 3.5.4.2 | - | -
rxn00790_c0lr: 5 phosphoribosylamine diphosphate phospho alpha D ribosyltransferase glutamate amidating | H2O + L-Glutamine + PRPP → 5-Phosphoribosylamine + PPi + L-Glutamate + H+ | c0lr | 2.4.2.14 | fig|6666666.1104740.peg.1013 | -
rxn02895_c0lr: 5-Phospho-D-ribosylamine:glycine ligase (ADP-forming) | ATP + Glycine + 5-Phosphoribosylamine → ADP + Phosphate + H+ + GAR | c0lr | 6.3.4.13 | fig|6666666.1104740.peg.1017 | -
rxn03147_c0lr: 1 5 Phosphoribosyl 5 amino 4 carboxyimidazole L aspartate ligase ADP forming | 5'-Phosphoribosyl-4-carboxy-5-aminoimidazole + ATP + L-Aspartate → SAICAR + ADP + Phosphate + H+ | c0lr | 6.3.2.6 | fig|6666666.1104740.peg.1009 or fig|6666666.1104740.peg.1014 | -
rxn00775_c0lr: ADPribose ribophosphohydrolase | ADPribose + H2O → AMP + 2 H+ + ribose-5-phosphate | c0lr | 3.6.1.-, 3.6.1.13, 3.6.1.21 | fig|6666666.1104740.peg.316 | -
rxn01508_c0lr: ATP:deoxyadenosine 5'-phosphotransferase | Deoxyadenosine + ATP ⇌ dAMP + ADP + H+ | c0lr | 2.7.1.76 | (fig|6666666.1104740.peg.1724 or fig|6666666.1104740.peg.1838) and (fig|6666666.1104740.peg.1838 or fig|6666666.1104740.peg.1724) | -
rxn01127_c0lr: ATP dAMP phosphotransferase | ATP + H+ + dAMP ⇌ ADP + dADP | c0lr | 2.7.4.11, 2.7.4.3 | fig|6666666.1104740.peg.1587 | -
rxn05231_c0lr: 2 Deoxyadenosine 5 diphosphate oxidized thioredoxin 2 oxidoreductase | ADP + trdrd → H2O + dADP + trdox | c0lr | 1.17.4.1 | (fig|6666666.1104740.peg.994 or fig|6666666.1104740.peg.995) and (fig|6666666.1104740.peg.996) and (fig|6666666.1104740.peg.997) | -
rxn00303_c0lr: ATP GTP 3 diphosphotransferase | ATP + GTP ⇌ Guanosine 5'-triphosphate,3'-diphosphate + AMP + 2 H+ | c0lr | 2.7.6.5 | fig|6666666.1104740.peg.841 or fig|6666666.1104740.peg.1947 | -
rxn00065_c0lr: ATP diphosphate lyase cyclizing 3 5 cyclic AMP forming | ATP → cAMP + PPi + H+ | c0lr | 4.6.1.1 | fig|6666666.1104740.peg.1894 or fig|6666666.1104740.peg.1894 | -
rxn00134_c0lr: ATP:adenosine 5'-phosphotransferase | ATP + Adenosine ⇌ ADP + AMP + H+ | c0lr | 2.7.1.20, 2.7.1.74 | fig|6666666.1104740.peg.1062 | -
rxn05233_c0lr: 2 Deoxyguanosine 5 diphosphate oxidized thioredoxin 2 oxidoreductase | GDP + trdrd → H2O + dGDP + trdox | c0lr | 1.17.4.1 | (fig|6666666.1104740.peg.994 or fig|6666666.1104740.peg.995) and (fig|6666666.1104740.peg.996) and (fig|6666666.1104740.peg.997) | -
rxn04453_c0lr: 5-Hydroxyisourate amidohydrolase | H2O + 5-Hydroxyisourate → H+ + 5-Hydroxy-2-oxo-4-ureido-2,5-dihydro-1H-imidazole-5-carboxylate | c0lr | 3.5.2.17 | fig|6666666.1104740.peg.1306 | -
rxn04457_c0lr: rxn04457 | 5-Hydroxy-2-oxo-4-ureido-2,5-dihydro-1H-imidazole-5-carboxylate → (R)-Allantoin + CO2 | c0lr | - | unknown gene | -
rxn05232_c0lr: 2 Deoxyadenosine 5 triphosphate oxydized thioredoxin 2 oxidoreductase | ATP + trdrd → H2O + dATP + trdox | c0lr | 1.17.4.2 | fig|6666666.1104740.peg.1937 | -
rxn00114_c0lr: ATP:carbamate phosphotransferase | ATP + CO2 + NH3 ⇌ ADP + 2 H+ + Carbamoylphosphate | c0lr | 2.7.2.2 | - | -

Genes: fig|6666666.1104745.peg.1193, fig|6666666.1104745.peg.2037, fig|6666666.1104745.peg.1167, fig|6666666.1104745.peg.1768, fig|6666666.1104745.peg.1297, fig|6666666.1104745.peg.2283, fig|6666666.1104745.peg.1660, fig|6666666.1104745.peg.1240, fig|6666666.1104745.peg.2367, fig|6666666.1104745.peg.2579, fig|6666666.1104745.peg.2536, fig|6666666.1104745.peg.2538, fig|6666666.1104745.peg.1621, fig|6666666.1104745.peg.1242, fig|6666666.1104745.peg.2460, fig|6666666.1104745.peg.1767, fig|6666666.1104745.peg.632, fig|6666666.1104745.peg.1623, fig|6666666.1104745.peg.1620, fig|6666666.1104745.peg.2648, fig|6666666.1104745.peg.1618, fig|6666666.1104745.peg.1963, fig|6666666.1104745.peg.423, fig|6666666.1104745.peg.690, fig|6666666.1104745.peg.1617, fig|6666666.1104745.peg.2584, fig|6666666.1104745.peg.1298, fig|6666666.1104745.peg.174, fig|6666666.1104745.peg.689, fig|6666666.1104745.peg.976, fig|6666666.1104745.peg.883, fig|6666666.1104745.peg.914, fig|6666666.1104745.peg.2841, fig|6666666.1104745.peg.1619, fig|6666666.1104740.peg.2043, fig|6666666.1104740.peg.1989, fig|6666666.1104740.peg.791, fig|6666666.1104740.peg.1835, fig|6666666.1104740.peg.841, fig|6666666.1104740.peg.1861, fig|6666666.1104740.peg.1587, fig|6666666.1104740.peg.1937, fig|6666666.1104740.peg.1838, fig|6666666.1104740.peg.1724, fig|6666666.1104740.peg.340, fig|6666666.1104740.peg.846, fig|6666666.1104740.peg.36, fig|6666666.1104740.peg.1094, fig|6666666.1104740.peg.1013, fig|6666666.1104740.peg.559, fig|6666666.1104740.peg.1216, fig|6666666.1104740.peg.900, fig|6666666.1104740.peg.1009, fig|6666666.1104740.peg.1014, fig|6666666.1104740.peg.1192, fig|6666666.1104740.peg.1016, fig|6666666.1104740.peg.316, fig|6666666.1104740.peg.1017, fig|6666666.1104740.peg.994, fig|6666666.1104740.peg.995, fig|6666666.1104740.peg.996, fig|6666666.1104740.peg.997, fig|6666666.1104740.peg.1947, fig|6666666.1104740.peg.1894, fig|6666666.1104740.peg.694, fig|6666666.1104740.peg.1011, fig|6666666.1104740.peg.1010, fig|6666666.1104740.peg.1012, fig|6666666.1104740.peg.1062, fig|6666666.1104740.peg.1306, fig|6666666.1104740.peg.1015